One subsystem of Bacillus_subtilis_subsp__subtilis_str__168_SEED_model (cdanielmachado/carveme_paper), a genome-scale metabolic model of Bacillus subtilis: 14 reactions and 13 genes.
The model file names no subsystems; reactions are grouped by the subsystem or pathway that their identifiers have in BiGG, VMH, KEGG or MetaCyc, so a group may be only a fragment of its pathway.

1. UDPglucose 4-epimerase, EC 5.1.3.2
   UDP-glucose <=> UDP-galactose  (cytosol_0)
   Genes: galE [BSU38860]

2. UTP alpha D galactose 1 phosphate uridylyltransferase, EC 2.7.7.10
   UTP + D-Galactose 1-phosphate <=> PPi + UDP-galactose  (cytosol_0)
   Genes: galT [BSU38190]

3. D-Galactose 6-phosphate ketol-isomerase, EC 5.3.1.26
   6-Phospho-D-galactose <=> D-Tagatose 6-phosphate  (cytosol_0)
   Genes: araA [BSU28800]

4. UTP:D-Tagatose 6-phosphate 1-phosphotransferase, EC 2.7.1.11
   UTP + D-Tagatose 6-phosphate <=> UDP + H+ + D-Tagatose 1,6-biphosphate  (cytosol_0)
   Genes: dck [BSU00140] or dgk [BSU00150]

5. CTP:D-Tagatose 6-phosphate 1-phosphotransferase, EC 2.7.1.11
   CTP + D-Tagatose 6-phosphate <=> H+ + CDP + D-Tagatose 1,6-biphosphate  (cytosol_0)
   Genes: dck [BSU00140] or dgk [BSU00150]

6. ATP:D-tagatose-6-phosphate 1-phosphotransferase, EC 2.7.1.11, 2.7.1.144, 2.7.1.56
   ATP + D-Tagatose 6-phosphate <=> ADP + H+ + D-Tagatose 1,6-biphosphate  (cytosol_0)
   Genes: (unknown gene and fruK [BSU14390]) or pfkA [BSU29190] or (dgk [BSU00150] or dck [BSU00140]) or galK [BSU38200]

7. ITP:D-Tagatose 6-phosphate 1-phosphotransferase, EC 2.7.1.11
   ITP + D-Tagatose 6-phosphate <=> H+ + IDP + D-Tagatose 1,6-biphosphate  (cytosol_0)
   Genes: dck [BSU00140] or dgk [BSU00150]

8. a-galactosidase (stachyose), EC 3.2.1.22
   H2O + Stachyose => Galactose + Melitose  (cytosol_0)
   Genes: melA [BSU30300] or lplD [BSU07130]

9. melibiose galactohydrolase, EC 3.2.1.22
   H2O + Melibiose <=> D-Glucose + Galactose  (cytosol_0)
   Genes: lplD [BSU07130] or melA [BSU30300]

10. ATP:D-galactose 1-phosphotransferase, EC 2.7.1.6
   ATP + Galactose <=> ADP + H+ + D-Galactose 1-phosphate  (cytosol_0)
   Genes: galK [BSU38200]

11. Raffinose galactohydrolase, EC 3.2.1.22
   H2O + Melitose => Sucrose + Galactose  (cytosol_0)
   Genes: melA [BSU30300] or lplD [BSU07130]

12. sucrose glucohydrolase, EC 3.2.1.10, 3.2.1.20, 3.2.1.48
   H2O + Sucrose => D-Glucose + D-Fructose  (cytosol_0)
   Genes: ycdG [BSU02840] or mdxL [BSU34560]

13. 2 dehydro 3 deoxy D galactonate 6 phosphate D glyceraldehyde 3 phosphate lyase pyruvate forming, EC 4.1.2.21, 4.1.2.55
   2-Dehydro-3-deoxy-D-galactonate 6-phosphate <=> Pyruvate + Glyceraldehyde3-phosphate  (cytosol_0)
   Genes: folB [BSU00780]

14. rxn03838, EC 3.2.1.22
   H2O + Manninotriose => Galactose + Melibiose  (cytosol_0)
   Genes: lplD [BSU07130] or melA [BSU30300]

Genes: dck, dgk, fruK, pfkA, galK, galE, ycdG, mdxL, araA, lplD, melA, galT, folB

Subsystem: Galactose metabolism